Pathway: Metabolic pathways - Brevundimonas sp. MF30-B (part 1 of 7)
KEGG pathway brf01100
Organism: Brevundimonas sp. MF30-B (Prokaryotes > Bacteria > Alphaproteobacteria > Brevundimonas)
Projected from a reference pathway through KEGG orthologs, so not all of it need apply to this organism.
Only part of this genome's gene assignments is listed here.
Class: Pathway map

Fatty acid biosynthesis, elongation (module M00083, complete in this genome)
(1) Acetyl-[acyl-carrier protein] + Malonyl-[acyl-carrier protein] <=> Acetoacetyl-[acp]. Acetyl-[acyl-carrier protein] + Malonyl-[acyl-carrier protein] <=> Acetoacetyl-[acp] + CO2 + Acyl-carrier protein (R04355, EC 2.3.1.179, 2.3.1.41). Catalysed by 3-oxoacyl-[acyl-carrier-protein] synthase I: fabB (E4M01_04765); 3-oxoacyl-[acyl-carrier-protein] synthase II: fabF (E4M01_12295).
(2) Acetoacetyl-[acp] <=> (3R)-3-Hydroxybutanoyl-[acyl-carrier protein]. (3R)-3-Hydroxybutanoyl-[acyl-carrier protein] + NADP+ <=> Acetoacetyl-[acp] + NADPH + H+ (R04533, EC 1.1.1.100). Catalysed by 3-oxoacyl-[acyl-carrier protein] reductase: fabG (E4M01_12305).
(3) (3R)-3-Hydroxybutanoyl-[acyl-carrier protein] <=> But-2-enoyl-[acyl-carrier protein]. (3R)-3-Hydroxybutanoyl-[acyl-carrier protein] <=> But-2-enoyl-[acyl-carrier protein] + H2O (R04428, EC 4.2.1.59). Catalysed by 3-hydroxyacyl-[acyl-carrier protein] dehydratase / trans-2-decenoyl-[acyl-carrier protein] isomerase: fabA (E4M01_04760); 3-hydroxyacyl-[acyl-carrier-protein] dehydratase: fabZ (E4M01_09295).
(4) But-2-enoyl-[acyl-carrier protein] <=> Butyryl-[acp]. Butyryl-[acp] + NAD+ <=> But-2-enoyl-[acyl-carrier protein] + NADH + H+ (R04429, EC 1.3.1.9). Catalysed by enoyl-[acyl-carrier protein] reductase I: E4M01_02850. Alternatively: Butyryl-[acp] + NADP+ <=> But-2-enoyl-[acyl-carrier protein] + NADPH + H+ (R04430, EC 1.3.1.10). Catalysed by enoyl-[acyl-carrier protein] reductase I: E4M01_02850.
(5) Butyryl-[acp] + Malonyl-[acyl-carrier protein] <=> 3-Oxohexanoyl-[acp]. Butyryl-[acp] + Malonyl-[acyl-carrier protein] <=> 3-Oxohexanoyl-[acp] + CO2 + Acyl-carrier protein (R04952, EC 2.3.1.179, 2.3.1.41). Catalysed by 3-oxoacyl-[acyl-carrier-protein] synthase I: fabB; 3-oxoacyl-[acyl-carrier-protein] synthase II: fabF.
(6) 3-Oxohexanoyl-[acp] <=> (3R)-3-Hydroxyhexanoyl-[acyl-carrier protein]. (3R)-3-Hydroxyhexanoyl-[acyl-carrier protein] + NADP+ <=> 3-Oxohexanoyl-[acp] + NADPH + H+ (R04953, EC 1.1.1.100). Catalysed by 3-oxoacyl-[acyl-carrier protein] reductase: fabG.
(7) (3R)-3-Hydroxyhexanoyl-[acyl-carrier protein] <=> trans-Hex-2-enoyl-[acp]. (3R)-3-Hydroxyhexanoyl-[acyl-carrier protein] <=> trans-Hex-2-enoyl-[acp] + H2O (R04954, EC 4.2.1.59). Catalysed by 3-hydroxyacyl-[acyl-carrier protein] dehydratase / trans-2-decenoyl-[acyl-carrier protein] isomerase: fabA; 3-hydroxyacyl-[acyl-carrier-protein] dehydratase: fabZ.
(8) trans-Hex-2-enoyl-[acp] <=> Hexanoyl-[acp]. Hexanoyl-[acp] + NAD+ <=> trans-Hex-2-enoyl-[acp] + NADH + H+ (R04955, EC 1.3.1.9). Catalysed by enoyl-[acyl-carrier protein] reductase I: E4M01_02850. Alternatively: Hexanoyl-[acp] + NADP+ <=> trans-Hex-2-enoyl-[acp] + NADPH + H+ (R04956, EC 1.3.1.10). Catalysed by enoyl-[acyl-carrier protein] reductase I: E4M01_02850.
(9) Hexanoyl-[acp] + Malonyl-[acyl-carrier protein] <=> 3-Oxooctanoyl-[acp]. Hexanoyl-[acp] + Malonyl-[acyl-carrier protein] <=> 3-Oxooctanoyl-[acp] + CO2 + Acyl-carrier protein (R04957, EC 2.3.1.179, 2.3.1.41). Catalysed by 3-oxoacyl-[acyl-carrier-protein] synthase I: fabB; 3-oxoacyl-[acyl-carrier-protein] synthase II: fabF.
(10) 3-Oxooctanoyl-[acp] <=> (3R)-3-Hydroxyoctanoyl-[acyl-carrier protein]. (3R)-3-Hydroxyoctanoyl-[acyl-carrier protein] + NADP+ <=> 3-Oxooctanoyl-[acp] + NADPH + H+ (R04536, EC 1.1.1.100). Catalysed by 3-oxoacyl-[acyl-carrier protein] reductase: fabG.
(11) (3R)-3-Hydroxyoctanoyl-[acyl-carrier protein] <=> trans-Oct-2-enoyl-[acp]. (3R)-3-Hydroxyoctanoyl-[acyl-carrier protein] <=> trans-Oct-2-enoyl-[acp] + H2O (R04537, EC 4.2.1.59). Catalysed by 3-hydroxyacyl-[acyl-carrier protein] dehydratase / trans-2-decenoyl-[acyl-carrier protein] isomerase: fabA; 3-hydroxyacyl-[acyl-carrier-protein] dehydratase: fabZ.
(12) trans-Oct-2-enoyl-[acp] <=> Octanoyl-[acp]. Octanoyl-[acp] + NAD+ <=> trans-Oct-2-enoyl-[acp] + NADH + H+ (R04958, EC 1.3.1.9). Catalysed by enoyl-[acyl-carrier protein] reductase I: E4M01_02850. Alternatively: Octanoyl-[acp] + NADP+ <=> trans-Oct-2-enoyl-[acp] + NADPH + H+ (R04959, EC 1.3.1.10). Catalysed by enoyl-[acyl-carrier protein] reductase I: E4M01_02850.
(13) Octanoyl-[acp] + Malonyl-[acyl-carrier protein] <=> 3-Oxodecanoyl-[acp]. Octanoyl-[acp] + Malonyl-[acyl-carrier protein] <=> 3-Oxodecanoyl-[acp] + CO2 + Acyl-carrier protein (R04960, EC 2.3.1.179, 2.3.1.41). Catalysed by 3-oxoacyl-[acyl-carrier-protein] synthase I: fabB; 3-oxoacyl-[acyl-carrier-protein] synthase II: fabF.
(14) 3-Oxodecanoyl-[acp] <=> (3R)-3-Hydroxydecanoyl-[acyl-carrier protein]. (3R)-3-Hydroxydecanoyl-[acyl-carrier protein] + NADP+ <=> 3-Oxodecanoyl-[acp] + NADPH (R04534, EC 1.1.1.100). Catalysed by 3-oxoacyl-[acyl-carrier protein] reductase: fabG.
(15) (3R)-3-Hydroxydecanoyl-[acyl-carrier protein] <=> trans-Dec-2-enoyl-[acp]. (3R)-3-Hydroxydecanoyl-[acyl-carrier protein] <=> trans-Dec-2-enoyl-[acp] + H2O (R04535, EC 4.2.1.59). Catalysed by 3-hydroxyacyl-[acyl-carrier protein] dehydratase / trans-2-decenoyl-[acyl-carrier protein] isomerase: fabA; 3-hydroxyacyl-[acyl-carrier-protein] dehydratase: fabZ.
(16) trans-Dec-2-enoyl-[acp] <=> Decanoyl-[acp]. Decanoyl-[acp] + NAD+ <=> trans-Dec-2-enoyl-[acp] + NADH + H+ (R04961, EC 1.3.1.9). Catalysed by enoyl-[acyl-carrier protein] reductase I: E4M01_02850. Alternatively: Decanoyl-[acp] + NADP+ <=> trans-Dec-2-enoyl-[acp] + NADPH + H+ (R04962, EC 1.3.1.10). Catalysed by enoyl-[acyl-carrier protein] reductase I: E4M01_02850.
(17) Decanoyl-[acp] + Malonyl-[acyl-carrier protein] <=> 3-Oxododecanoyl-[acp]. Decanoyl-[acp] + Malonyl-[acyl-carrier protein] <=> 3-Oxododecanoyl-[acp] + CO2 + Acyl-carrier protein (R04963, EC 2.3.1.179, 2.3.1.41). Catalysed by 3-oxoacyl-[acyl-carrier-protein] synthase I: fabB; 3-oxoacyl-[acyl-carrier-protein] synthase II: fabF.
(18) 3-Oxododecanoyl-[acp] <=> (3R)-3-Hydroxydodecanoyl-[acyl-carrier protein]. (3R)-3-Hydroxydodecanoyl-[acyl-carrier protein] + NADP+ <=> 3-Oxododecanoyl-[acp] + NADPH + H+ (R04964, EC 1.1.1.100). Catalysed by 3-oxoacyl-[acyl-carrier protein] reductase: fabG.
(19) (3R)-3-Hydroxydodecanoyl-[acyl-carrier protein] <=> trans-Dodec-2-enoyl-[acp]. (3R)-3-Hydroxydodecanoyl-[acyl-carrier protein] <=> trans-Dodec-2-enoyl-[acp] + H2O (R04965, EC 4.2.1.59). Catalysed by 3-hydroxyacyl-[acyl-carrier protein] dehydratase / trans-2-decenoyl-[acyl-carrier protein] isomerase: fabA; 3-hydroxyacyl-[acyl-carrier-protein] dehydratase: fabZ.
(20) trans-Dodec-2-enoyl-[acp] <=> Dodecanoyl-[acyl-carrier protein]. Dodecanoyl-[acyl-carrier protein] + NAD+ <=> trans-Dodec-2-enoyl-[acp] + NADH + H+ (R04724, EC 1.3.1.9). Catalysed by enoyl-[acyl-carrier protein] reductase I: E4M01_02850. Alternatively: Dodecanoyl-[acyl-carrier protein] + NADP+ <=> trans-Dodec-2-enoyl-[acp] + NADPH + H+ (R04725, EC 1.3.1.10). Catalysed by enoyl-[acyl-carrier protein] reductase I: E4M01_02850.
(21) Dodecanoyl-[acyl-carrier protein] + Malonyl-[acyl-carrier protein] <=> 3-Oxotetradecanoyl-[acp]. Dodecanoyl-[acyl-carrier protein] + Malonyl-[acyl-carrier protein] <=> 3-Oxotetradecanoyl-[acp] + CO2 + Acyl-carrier protein (R04726, EC 2.3.1.179, 2.3.1.41). Catalysed by 3-oxoacyl-[acyl-carrier-protein] synthase I: fabB; 3-oxoacyl-[acyl-carrier-protein] synthase II: fabF.
(22) 3-Oxotetradecanoyl-[acp] <=> (3R)-3-Hydroxytetradecanoyl-[acyl-carrier protein]. (3R)-3-Hydroxytetradecanoyl-[acyl-carrier protein] + NADP+ <=> 3-Oxotetradecanoyl-[acp] + NADPH + H+ (R04566, EC 1.1.1.100). Catalysed by 3-oxoacyl-[acyl-carrier protein] reductase: fabG.
(23) (3R)-3-Hydroxytetradecanoyl-[acyl-carrier protein] <=> trans-Tetradec-2-enoyl-[acp]. (3R)-3-Hydroxytetradecanoyl-[acyl-carrier protein] <=> trans-Tetradec-2-enoyl-[acp] + H2O (R04568, EC 4.2.1.59). Catalysed by 3-hydroxyacyl-[acyl-carrier protein] dehydratase / trans-2-decenoyl-[acyl-carrier protein] isomerase: fabA; 3-hydroxyacyl-[acyl-carrier-protein] dehydratase: fabZ.
(24) trans-Tetradec-2-enoyl-[acp] <=> Tetradecanoyl-[acp]. Tetradecanoyl-[acp] + NAD+ <=> trans-Tetradec-2-enoyl-[acp] + NADH + H+ (R04966, EC 1.3.1.9). Catalysed by enoyl-[acyl-carrier protein] reductase I: E4M01_02850. Alternatively: Tetradecanoyl-[acp] + NADP+ <=> trans-Tetradec-2-enoyl-[acp] + NADPH + H+ (R04967, EC 1.3.1.10). Catalysed by enoyl-[acyl-carrier protein] reductase I: E4M01_02850.
(25) Tetradecanoyl-[acp] + Malonyl-[acyl-carrier protein] <=> 3-Oxohexadecanoyl-[acp]. Tetradecanoyl-[acp] + Malonyl-[acyl-carrier protein] <=> 3-Oxohexadecanoyl-[acp] + CO2 + Acyl-carrier protein (R04968, EC 2.3.1.179, 2.3.1.41). Catalysed by 3-oxoacyl-[acyl-carrier-protein] synthase I: fabB; 3-oxoacyl-[acyl-carrier-protein] synthase II: fabF.
(26) 3-Oxohexadecanoyl-[acp] <=> (3R)-3-Hydroxypalmitoyl-[acyl-carrier protein]. (3R)-3-Hydroxypalmitoyl-[acyl-carrier protein] + NADP+ <=> 3-Oxohexadecanoyl-[acp] + NADPH + H+ (R04543, EC 1.1.1.100). Catalysed by 3-oxoacyl-[acyl-carrier protein] reductase: fabG.
(27) (3R)-3-Hydroxypalmitoyl-[acyl-carrier protein] <=> trans-Hexadec-2-enoyl-[acp]. (3R)-3-Hydroxypalmitoyl-[acyl-carrier protein] <=> trans-Hexadec-2-enoyl-[acp] + H2O (R04544, EC 4.2.1.59). Catalysed by 3-hydroxyacyl-[acyl-carrier protein] dehydratase / trans-2-decenoyl-[acyl-carrier protein] isomerase: fabA; 3-hydroxyacyl-[acyl-carrier-protein] dehydratase: fabZ.
(28) trans-Hexadec-2-enoyl-[acp] <=> Hexadecanoyl-[acp]. Hexadecanoyl-[acp] + NAD+ <=> trans-Hexadec-2-enoyl-[acp] + NADH + H+ (R04969, EC 1.3.1.9). Catalysed by enoyl-[acyl-carrier protein] reductase I: E4M01_02850. Alternatively: Hexadecanoyl-[acp] + NADP+ <=> trans-Hexadec-2-enoyl-[acp] + NADPH + H+ (R04970, EC 1.3.1.10). Catalysed by enoyl-[acyl-carrier protein] reductase I: E4M01_02850.

beta-Oxidation (module M00087, complete in this genome)
(1) Palmitoyl-CoA <=> trans-Hexadec-2-enoyl-CoA. Palmitoyl-CoA + FAD <=> trans-Hexadec-2-enoyl-CoA + FADH2 (R01279, EC 1.3.8.7, 1.3.8.8). Catalysed by acyl-CoA dehydrogenase: E4M01_07120; long-chain-acyl-CoA dehydrogenase: E4M01_06570.
(2) trans-Hexadec-2-enoyl-CoA <=> (S)-3-Hydroxyhexadecanoyl-CoA. (S)-3-Hydroxyhexadecanoyl-CoA <=> trans-Hexadec-2-enoyl-CoA + H2O (R04738, EC 4.2.1.17). Catalysed by 3-hydroxyacyl-CoA dehydrogenase / enoyl-CoA hydratase / 3-hydroxybutyryl-CoA epimerase: E4M01_00560.
(3) (S)-3-Hydroxyhexadecanoyl-CoA <=> 3-Oxopalmitoyl-CoA. (S)-3-Hydroxyhexadecanoyl-CoA + NAD+ <=> 3-Oxopalmitoyl-CoA + NADH + H+ (R04737, EC 1.1.1.35). Catalysed by 3-hydroxyacyl-CoA dehydrogenase / enoyl-CoA hydratase / 3-hydroxybutyryl-CoA epimerase: E4M01_00560.
(4) 3-Oxopalmitoyl-CoA <=> Tetradecanoyl-CoA + Acetyl-CoA. Reaction R03991.
(5) Tetradecanoyl-CoA <=> trans-Tetradec-2-enoyl-CoA. Tetradecanoyl-CoA + FAD <=> trans-Tetradec-2-enoyl-CoA + FADH2 (R03990, EC 1.3.8.7, 1.3.8.8). Catalysed by acyl-CoA dehydrogenase: E4M01_07120; long-chain-acyl-CoA dehydrogenase: E4M01_06570.
(6) trans-Tetradec-2-enoyl-CoA <=> (S)-3-Hydroxytetradecanoyl-CoA. (S)-3-Hydroxytetradecanoyl-CoA <=> trans-Tetradec-2-enoyl-CoA + H2O (R04740, EC 4.2.1.17). Catalysed by 3-hydroxyacyl-CoA dehydrogenase / enoyl-CoA hydratase / 3-hydroxybutyryl-CoA epimerase: E4M01_00560.
(7) (S)-3-Hydroxytetradecanoyl-CoA <=> 3-Oxotetradecanoyl-CoA. (S)-3-Hydroxytetradecanoyl-CoA + NAD+ <=> 3-Oxotetradecanoyl-CoA + NADH (R04739, EC 1.1.1.35). Catalysed by 3-hydroxyacyl-CoA dehydrogenase / enoyl-CoA hydratase / 3-hydroxybutyryl-CoA epimerase: E4M01_00560.
(8) 3-Oxotetradecanoyl-CoA <=> Lauroyl-CoA + Acetyl-CoA. Reaction R03858.
(9) Lauroyl-CoA <=> 2-trans-Dodecenoyl-CoA. Lauroyl-CoA + FAD <=> 2-trans-Dodecenoyl-CoA + FADH2 (R03857, EC 1.3.8.7, 1.3.8.8). Catalysed by acyl-CoA dehydrogenase: E4M01_07120; long-chain-acyl-CoA dehydrogenase: E4M01_06570.
(10) 2-trans-Dodecenoyl-CoA <=> (S)-3-Hydroxydodecanoyl-CoA. (S)-3-Hydroxydodecanoyl-CoA <=> 2-trans-Dodecenoyl-CoA + H2O (R04170, EC 4.2.1.17). Catalysed by 3-hydroxyacyl-CoA dehydrogenase / enoyl-CoA hydratase / 3-hydroxybutyryl-CoA epimerase: E4M01_00560.
(11) (S)-3-Hydroxydodecanoyl-CoA <=> 3-Oxododecanoyl-CoA. (S)-3-Hydroxydodecanoyl-CoA + NAD+ <=> 3-Oxododecanoyl-CoA + NADH + H+ (R04741, EC 1.1.1.35). Catalysed by 3-hydroxyacyl-CoA dehydrogenase / enoyl-CoA hydratase / 3-hydroxybutyryl-CoA epimerase: E4M01_00560.
(12) 3-Oxododecanoyl-CoA <=> Decanoyl-CoA + Acetyl-CoA. Reaction R04742.
(13) Decanoyl-CoA <=> trans-Dec-2-enoyl-CoA. Decanoyl-CoA + FAD <=> trans-Dec-2-enoyl-CoA + FADH2 (R04754, EC 1.3.8.7, 1.3.8.8). Catalysed by acyl-CoA dehydrogenase: E4M01_07120; long-chain-acyl-CoA dehydrogenase: E4M01_06570.
(14) trans-Dec-2-enoyl-CoA <=> (S)-Hydroxydecanoyl-CoA. (S)-Hydroxydecanoyl-CoA <=> trans-Dec-2-enoyl-CoA + H2O (R04744, EC 4.2.1.17). Catalysed by 3-hydroxyacyl-CoA dehydrogenase / enoyl-CoA hydratase / 3-hydroxybutyryl-CoA epimerase: E4M01_00560.
(15) (S)-Hydroxydecanoyl-CoA <=> 3-Oxodecanoyl-CoA. Reaction R04743.
(16) 3-Oxodecanoyl-CoA <=> Octanoyl-CoA + Acetyl-CoA. Reaction R03778.
(17) Octanoyl-CoA <=> trans-Oct-2-enoyl-CoA. Octanoyl-CoA + FAD <=> trans-Oct-2-enoyl-CoA + FADH2 (R03777, EC 1.3.8.7, 1.3.8.8). Catalysed by acyl-CoA dehydrogenase: E4M01_07120; long-chain-acyl-CoA dehydrogenase: E4M01_06570.
(18) trans-Oct-2-enoyl-CoA <=> (S)-3-Hydroxyoctanoyl-CoA. (S)-3-Hydroxyoctanoyl-CoA <=> trans-Oct-2-enoyl-CoA + H2O (R04746, EC 4.2.1.17). Catalysed by 3-hydroxyacyl-CoA dehydrogenase / enoyl-CoA hydratase / 3-hydroxybutyryl-CoA epimerase: E4M01_00560.
(19) (S)-3-Hydroxyoctanoyl-CoA <=> 3-Oxooctanoyl-CoA. (S)-3-Hydroxyoctanoyl-CoA + NAD+ <=> 3-Oxooctanoyl-CoA + NADH + H+ (R04745, EC 1.1.1.35). Catalysed by 3-hydroxyacyl-CoA dehydrogenase / enoyl-CoA hydratase / 3-hydroxybutyryl-CoA epimerase: E4M01_00560.
(20) 3-Oxooctanoyl-CoA <=> Hexanoyl-CoA + Acetyl-CoA. Reaction R04747.
(21) Hexanoyl-CoA <=> trans-Hex-2-enoyl-CoA. Hexanoyl-CoA + FAD <=> trans-Hex-2-enoyl-CoA + FADH2 (R04751, EC 1.3.8.7, 1.3.8.8). Catalysed by acyl-CoA dehydrogenase: E4M01_07120; long-chain-acyl-CoA dehydrogenase: E4M01_06570.
(22) trans-Hex-2-enoyl-CoA <=> (S)-Hydroxyhexanoyl-CoA. (S)-Hydroxyhexanoyl-CoA <=> trans-Hex-2-enoyl-CoA + H2O (R04749, EC 4.2.1.17). Catalysed by 3-hydroxyacyl-CoA dehydrogenase / enoyl-CoA hydratase / 3-hydroxybutyryl-CoA epimerase: E4M01_00560.
(23) (S)-Hydroxyhexanoyl-CoA <=> 3-Oxohexanoyl-CoA. (S)-Hydroxyhexanoyl-CoA + NAD+ <=> 3-Oxohexanoyl-CoA + NADH + H+ (R04748, EC 1.1.1.35). Catalysed by 3-hydroxyacyl-CoA dehydrogenase / enoyl-CoA hydratase / 3-hydroxybutyryl-CoA epimerase: E4M01_00560.
(24) 3-Oxohexanoyl-CoA <=> Butanoyl-CoA + Acetyl-CoA. Acetyl-CoA + Butanoyl-CoA <=> CoA + 3-Oxohexanoyl-CoA (R01177, EC 2.3.1.9). Catalysed by acetyl-CoA C-acetyltransferase: E4M01_00565, E4M01_01440, E4M01_11110, E4M01_14160.
(25) Butanoyl-CoA <=> Crotonoyl-CoA. Butanoyl-CoA + FAD <=> FADH2 + Crotonoyl-CoA (R01175, EC 1.3.8.7). Catalysed by acyl-CoA dehydrogenase: E4M01_07120.
(26) Crotonoyl-CoA <=> (S)-3-Hydroxybutanoyl-CoA. (S)-3-Hydroxybutanoyl-CoA <=> Crotonoyl-CoA + H2O (R03026, EC 4.2.1.17). Catalysed by 3-hydroxyacyl-CoA dehydrogenase / enoyl-CoA hydratase / 3-hydroxybutyryl-CoA epimerase: E4M01_00560.
(27) (S)-3-Hydroxybutanoyl-CoA <=> Acetoacetyl-CoA. (S)-3-Hydroxybutanoyl-CoA + NAD+ <=> Acetoacetyl-CoA + NADH + H+ (R01975, EC 1.1.1.35). Catalysed by 3-hydroxyacyl-CoA dehydrogenase / enoyl-CoA hydratase / 3-hydroxybutyryl-CoA epimerase: E4M01_00560.
(28) Acetoacetyl-CoA <=> Acetyl-CoA. 2 Acetyl-CoA <=> CoA + Acetoacetyl-CoA (R00238, EC 2.3.1.9). Catalysed by acetyl-CoA C-acetyltransferase: E4M01_00565, E4M01_01440, E4M01_11110, E4M01_14160.

De novo purine biosynthesis, PRPP + glutamine => IMP (module M00048, complete in this genome)
(1) 5-Phospho-alpha-D-ribose 1-diphosphate + L-Glutamine <=> 5-Phosphoribosylamine. 5-Phosphoribosylamine + Diphosphate + L-Glutamate <=> L-Glutamine + 5-Phospho-alpha-D-ribose 1-diphosphate + H2O (R01072, EC 2.4.2.14). Catalysed by amidophosphoribosyltransferase: E4M01_09860.
(2) 5-Phosphoribosylamine <=> 5'-Phosphoribosylglycinamide. ATP + 5-Phosphoribosylamine + Glycine <=> ADP + Orthophosphate + 5'-Phosphoribosylglycinamide (R04144, EC 6.3.4.13). Catalysed by phosphoribosylamine---glycine ligase: purD (E4M01_10440).
(3) 5'-Phosphoribosylglycinamide <=> 5'-Phosphoribosyl-N-formylglycinamide. 10-Formyltetrahydrofolate + 5'-Phosphoribosylglycinamide <=> Tetrahydrofolate + 5'-Phosphoribosyl-N-formylglycinamide (R04325, EC 2.1.2.2). Catalysed by phosphoribosylglycinamide formyltransferase 1: E4M01_08640. Alternatively: Formate + ATP + 5'-Phosphoribosylglycinamide <=> ADP + Orthophosphate + 5'-Phosphoribosyl-N-formylglycinamide (R06974, EC 6.3.1.21). Catalysed by phosphoribosylglycinamide formyltransferase 2: purT (E4M01_06730).
(4) 5'-Phosphoribosyl-N-formylglycinamide <=> 2-(Formamido)-N1-(5'-phosphoribosyl)acetamidine. ATP + 5'-Phosphoribosyl-N-formylglycinamide + L-Glutamine + H2O <=> ADP + Orthophosphate + 2-(Formamido)-N1-(5'-phosphoribosyl)acetamidine + L-Glutamate (R04463, EC 6.3.5.3). Catalysed by phosphoribosylformylglycinamidine synthase subunit PurS: purS (E4M01_00445); phosphoribosylformylglycinamidine synthase subunit PurQ / glutaminase: purQ (E4M01_00430); phosphoribosylformylglycinamidine synthase subunit PurL: purL (E4M01_00480).
(5) 2-(Formamido)-N1-(5'-phosphoribosyl)acetamidine <=> Aminoimidazole ribotide. ATP + 2-(Formamido)-N1-(5'-phosphoribosyl)acetamidine <=> ADP + Orthophosphate + Aminoimidazole ribotide (R04208, EC 6.3.3.1). Catalysed by phosphoribosylformylglycinamidine cyclo-ligase: E4M01_08645.
(6) Aminoimidazole ribotide <=> 5-Carboxyamino-1-(5-phospho-D-ribosyl)imidazole. ATP + Aminoimidazole ribotide + HCO3- <=> ADP + Orthophosphate + 5-Carboxyamino-1-(5-phospho-D-ribosyl)imidazole (R07404, EC 6.3.4.18). Catalysed by 5-(carboxyamino)imidazole ribonucleotide synthase: E4M01_08440.
(7) 5-Carboxyamino-1-(5-phospho-D-ribosyl)imidazole <=> 1-(5-Phospho-D-ribosyl)-5-amino-4-imidazolecarboxylate (R07405, EC 5.4.99.18). Catalysed by 5-(carboxyamino)imidazole ribonucleotide mutase: purE (E4M01_08445).
(8) 1-(5-Phospho-D-ribosyl)-5-amino-4-imidazolecarboxylate <=> 1-(5'-Phosphoribosyl)-5-amino-4-(N-succinocarboxamide)-imidazole. ATP + 1-(5-Phospho-D-ribosyl)-5-amino-4-imidazolecarboxylate + L-Aspartate <=> ADP + Orthophosphate + 1-(5'-Phosphoribosyl)-5-amino-4-(N-succinocarboxamide)-imidazole (R04591, EC 6.3.2.6). Catalysed by phosphoribosylaminoimidazole-succinocarboxamide synthase: E4M01_00450.
(9) 1-(5'-Phosphoribosyl)-5-amino-4-(N-succinocarboxamide)-imidazole <=> 1-(5'-Phosphoribosyl)-5-amino-4-imidazolecarboxamide. 1-(5'-Phosphoribosyl)-5-amino-4-(N-succinocarboxamide)-imidazole <=> Fumarate + 1-(5'-Phosphoribosyl)-5-amino-4-imidazolecarboxamide (R04559, EC 4.3.2.2). Catalysed by adenylosuccinate lyase: E4M01_00465.
(10) 1-(5'-Phosphoribosyl)-5-amino-4-imidazolecarboxamide <=> 1-(5'-Phosphoribosyl)-5-formamido-4-imidazolecarboxamide. 10-Formyltetrahydrofolate + 1-(5'-Phosphoribosyl)-5-amino-4-imidazolecarboxamide <=> Tetrahydrofolate + 1-(5'-Phosphoribosyl)-5-formamido-4-imidazolecarboxamide (R04560, EC 2.1.2.3). Catalysed by phosphoribosylaminoimidazolecarboxamide formyltransferase / IMP cyclohydrolase: purH (E4M01_04380).
(11) 1-(5'-Phosphoribosyl)-5-formamido-4-imidazolecarboxamide <=> IMP. IMP + H2O <=> 1-(5'-Phosphoribosyl)-5-formamido-4-imidazolecarboxamide (R01127, EC 3.5.4.10). Catalysed by phosphoribosylaminoimidazolecarboxamide formyltransferase / IMP cyclohydrolase: purH.

Citrate cycle (TCA cycle, Krebs cycle) (module M00009, complete in this genome)
(1) Acetyl-CoA + Oxaloacetate <=> Citrate. Citrate + CoA <=> Acetyl-CoA + H2O + Oxaloacetate (R00351, EC 2.3.3.1). Catalysed by citrate synthase: gltA (E4M01_09270).
(2) Citrate <=> Isocitrate. Citrate <=> cis-Aconitate + H2O (R01325, EC 4.2.1.3). Catalysed by aconitate hydratase: acnA (E4M01_01360). Then: Isocitrate <=> cis-Aconitate + H2O (R01900, EC 4.2.1.3). Catalysed by aconitate hydratase: acnA. Alternatively: Citrate <=> Isocitrate (R01324, EC 4.2.1.3). Catalysed by aconitate hydratase: acnA.
(3) Isocitrate <=> 2-Oxoglutarate. Isocitrate + NADP+ <=> Oxalosuccinate + NADPH + H+ (R01899, EC 1.1.1.42). Catalysed by isocitrate dehydrogenase: E4M01_02830. Then: Oxalosuccinate <=> 2-Oxoglutarate + CO2 (R00268, EC 1.1.1.42). Catalysed by isocitrate dehydrogenase: E4M01_02830. Alternatively: Isocitrate + NADP+ <=> 2-Oxoglutarate + CO2 + NADPH + H+ (R00267, EC 1.1.1.42). Catalysed by isocitrate dehydrogenase: E4M01_02830.
(4) 2-Oxoglutarate + Enzyme N6-(lipoyl)lysine => [Dihydrolipoyllysine-residue succinyltransferase] S-succinyldihydrolipoyllysine. 2-Oxoglutarate + Thiamin diphosphate <=> 3-Carboxy-1-hydroxypropyl-ThPP + CO2 (R00621, EC 1.2.4.2). Catalysed by 2-oxoglutarate dehydrogenase E1 component: E4M01_04300. Then: 3-Carboxy-1-hydroxypropyl-ThPP + Enzyme N6-(lipoyl)lysine <=> [Dihydrolipoyllysine-residue succinyltransferase] S-succinyldihydrolipoyllysine + Thiamin diphosphate (R03316, EC 1.2.4.2). Catalysed by 2-oxoglutarate dehydrogenase E1 component: E4M01_04300. Alternatively: 2-Oxoglutarate + Enzyme N6-(lipoyl)lysine <=> [Dihydrolipoyllysine-residue succinyltransferase] S-succinyldihydrolipoyllysine + CO2 (R01700, EC 1.2.4.2). Catalysed by 2-oxoglutarate dehydrogenase E1 component: E4M01_04300.
(5) [Dihydrolipoyllysine-residue succinyltransferase] S-succinyldihydrolipoyllysine => Succinyl-CoA + Enzyme N6-(dihydrolipoyl)lysine. Succinyl-CoA + Enzyme N6-(dihydrolipoyl)lysine <=> CoA + [Dihydrolipoyllysine-residue succinyltransferase] S-succinyldihydrolipoyllysine (R02570, EC 2.3.1.61). Catalysed by 2-oxoglutarate dehydrogenase E2 component (dihydrolipoamide succinyltransferase): odhB (E4M01_04305).
(6) Enzyme N6-(dihydrolipoyl)lysine <=> Enzyme N6-(lipoyl)lysine. Enzyme N6-(dihydrolipoyl)lysine + NAD+ <=> Enzyme N6-(lipoyl)lysine + NADH + H+ (R07618, EC 1.8.1.4). Catalysed by dihydrolipoyl dehydrogenase: lpdA (E4M01_00020), lpdA (E4M01_00615), lpdA (E4M01_09120).
(7) Succinyl-CoA <=> Succinate. ATP + Succinate + CoA <=> ADP + Orthophosphate + Succinyl-CoA (R00405, EC 6.2.1.5). Catalysed by succinyl-CoA synthetase alpha subunit: sucD (E4M01_04295); succinyl-CoA synthetase beta subunit: sucC (E4M01_04290).
(8) Succinate <=> Fumarate. Quinone + Succinate <=> Hydroquinone + Fumarate (R02164, EC 1.3.5.1). Catalysed by succinate dehydrogenase flavoprotein subunit: E4M01_04405; succinate dehydrogenase iron-sulfur subunit: E4M01_04415; succinate dehydrogenase cytochrome b subunit: sdhC (E4M01_04395); succinate dehydrogenase membrane anchor subunit: sdhD (E4M01_04400).
(9) Fumarate <=> (S)-Malate. (S)-Malate <=> Fumarate + H2O (R01082, EC 4.2.1.2). Catalysed by fumarate hydratase, class II: fumC (E4M01_09955).
(10) (S)-Malate <=> Oxaloacetate. (S)-Malate + NAD+ <=> Oxaloacetate + NADH + H+ (R00342, EC 1.1.1.37). Catalysed by malate dehydrogenase: mdh (E4M01_04805).

Histidine biosynthesis, PRPP => histidine (module M00026, complete in this genome)
(1) 5-Phospho-alpha-D-ribose 1-diphosphate <=> 1-(5-Phospho-D-ribosyl)-ATP. 1-(5-Phospho-D-ribosyl)-ATP + Diphosphate <=> ATP + 5-Phospho-alpha-D-ribose 1-diphosphate (R01071, EC 2.4.2.17). Catalysed by ATP phosphoribosyltransferase: E4M01_00915.
(2) 1-(5-Phospho-D-ribosyl)-ATP <=> Phosphoribosyl-AMP. 1-(5-Phospho-D-ribosyl)-ATP + H2O <=> Phosphoribosyl-AMP + Diphosphate (R04035, EC 3.6.1.31). Catalysed by phosphoribosyl-AMP cyclohydrolase / phosphoribosyl-ATP pyrophosphohydrolase: E4M01_00885.
(3) Phosphoribosyl-AMP <=> 5-(5-Phospho-D-ribosylaminoformimino)-1-(5-phosphoribosyl)-imidazole-4-carboxamide. Phosphoribosyl-AMP + H2O <=> 5-(5-Phospho-D-ribosylaminoformimino)-1-(5-phosphoribosyl)-imidazole-4-carboxamide (R04037, EC 3.5.4.19). Catalysed by phosphoribosyl-AMP cyclohydrolase / phosphoribosyl-ATP pyrophosphohydrolase: E4M01_00885.
(4) 5-(5-Phospho-D-ribosylaminoformimino)-1-(5-phosphoribosyl)-imidazole-4-carboxamide <=> N-(5'-Phospho-D-1'-ribulosylformimino)-5-amino-1-(5''-phospho-D-ribosyl)-4-imidazolecarboxamide (R04640, EC 5.3.1.16). Catalysed by phosphoribosylformimino-5-aminoimidazole carboxamide ribotide isomerase: hisA (E4M01_00895).
(5) N-(5'-Phospho-D-1'-ribulosylformimino)-5-amino-1-(5''-phospho-D-ribosyl)-4-imidazolecarboxamide <=> D-erythro-1-(Imidazol-4-yl)glycerol 3-phosphate. N-(5'-Phospho-D-1'-ribulosylformimino)-5-amino-1-(5''-phospho-D-ribosyl)-4-imidazolecarboxamide + L-Glutamine <=> D-erythro-1-(Imidazol-4-yl)glycerol 3-phosphate + 1-(5'-Phosphoribosyl)-5-amino-4-imidazolecarboxamide + L-Glutamate (R04558, EC 4.3.2.10). Catalysed by imidazole glycerol-phosphate synthase subunit HisF: hisF (E4M01_00890); imidazole glycerol-phosphate synthase subunit HisH: hisH (E4M01_00900).
(6) D-erythro-1-(Imidazol-4-yl)glycerol 3-phosphate <=> 3-(Imidazol-4-yl)-2-oxopropyl phosphate. D-erythro-1-(Imidazol-4-yl)glycerol 3-phosphate <=> 3-(Imidazol-4-yl)-2-oxopropyl phosphate + H2O (R03457, EC 4.2.1.19). Catalysed by imidazoleglycerol-phosphate dehydratase / histidinol-phosphatase: hisB (E4M01_00905).
(7) 3-(Imidazol-4-yl)-2-oxopropyl phosphate <=> L-Histidinol phosphate. L-Histidinol phosphate + 2-Oxoglutarate <=> 3-(Imidazol-4-yl)-2-oxopropyl phosphate + L-Glutamate (R03243, EC 2.6.1.9). Catalysed by histidinol-phosphate aminotransferase: E4M01_13925.
(8) L-Histidinol phosphate <=> L-Histidinol. L-Histidinol phosphate + H2O <=> L-Histidinol + Orthophosphate (R03013, EC 3.1.3.15). Catalysed by imidazoleglycerol-phosphate dehydratase / histidinol-phosphatase: hisB.
(9) L-Histidinol <=> L-Histidinal. L-Histidinol + NAD+ <=> L-Histidinal + NADH + H+ (R03012, EC 1.1.1.23). Catalysed by histidinol dehydrogenase: hisD (E4M01_00910).
(10) L-Histidinal <=> L-Histidine. L-Histidinal + H2O + NAD+ <=> L-Histidine + NADH + H+ (R01163, EC 1.1.1.23). Catalysed by histidinol dehydrogenase: hisD.

Lysine biosynthesis, succinyl-DAP pathway, aspartate => lysine (module M00016, complete in this genome)
(1) L-Aspartate <=> 4-Phospho-L-aspartate. ATP + L-Aspartate <=> ADP + 4-Phospho-L-aspartate (R00480, EC 2.7.2.4). Catalysed by aspartate kinase: E4M01_01980.
(2) 4-Phospho-L-aspartate <=> L-Aspartate 4-semialdehyde. L-Aspartate 4-semialdehyde + Orthophosphate + NADP+ <=> 4-Phospho-L-aspartate + NADPH + H+ (R02291, EC 1.2.1.11). Catalysed by aspartate-semialdehyde dehydrogenase: E4M01_04790.
(3) L-Aspartate 4-semialdehyde <=> (2S,4S)-4-Hydroxy-2,3,4,5-tetrahydrodipicolinate. L-Aspartate 4-semialdehyde + Pyruvate <=> (2S,4S)-4-Hydroxy-2,3,4,5-tetrahydrodipicolinate + H2O (R10147, EC 4.3.3.7). Catalysed by 4-hydroxy-tetrahydrodipicolinate synthase: E4M01_06455, E4M01_10910.
(4) (2S,4S)-4-Hydroxy-2,3,4,5-tetrahydrodipicolinate <=> 2,3,4,5-Tetrahydrodipicolinate. 2,3,4,5-Tetrahydrodipicolinate + NAD+ + H2O <=> (2S,4S)-4-Hydroxy-2,3,4,5-tetrahydrodipicolinate + NADH + H+ (R04198, EC 1.17.1.8). Catalysed by 4-hydroxy-tetrahydrodipicolinate reductase: E4M01_04930. Alternatively: 2,3,4,5-Tetrahydrodipicolinate + NADP+ + H2O <=> (2S,4S)-4-Hydroxy-2,3,4,5-tetrahydrodipicolinate + NADPH + H+ (R04199, EC 1.17.1.8). Catalysed by 4-hydroxy-tetrahydrodipicolinate reductase: E4M01_04930.
(5) 2,3,4,5-Tetrahydrodipicolinate <=> N-Succinyl-2-L-amino-6-oxoheptanedioate. Succinyl-CoA + 2,3,4,5-Tetrahydrodipicolinate + H2O <=> CoA + N-Succinyl-2-L-amino-6-oxoheptanedioate (R04365, EC 2.3.1.117). Catalysed by 2,3,4,5-tetrahydropyridine-2,6-dicarboxylate N-succinyltransferase: dapD (E4M01_04120).
(6) N-Succinyl-2-L-amino-6-oxoheptanedioate <=> N-Succinyl-LL-2,6-diaminoheptanedioate. N-Succinyl-LL-2,6-diaminoheptanedioate + 2-Oxoglutarate <=> N-Succinyl-2-L-amino-6-oxoheptanedioate + L-Glutamate (R04475, EC 2.6.1.17). Catalysed by acetylornithine/N-succinyldiaminopimelate aminotransferase: E4M01_04685.
